The Consensus Genome-Scale Metabolic Model of Yeast (hongzhonglu/digital_cell_course): Glycolysis / gluconeogenesis
Organism: Saccharomyces cerevisiae S288C
23 reactions and 38 genes.

1. aldehyde dehydrogenase (acetylaldehyde, NAD) (r_0174), EC 1.2.1.5
   acetaldehyde + H2O + NAD -> acetate + 2 H+ + NADH  (mitochondrion)
   Genes: ALD4
   Evidence: PMID 15256563
   KEGG R00710; MetaNetX MNXR95749

2. D-fructose 1-phosphate D-glyceraldehyde-3-phosphate-lyase (r_0322), EC 4.1.2.13
   D-fructose 1-phosphate <-> D-glyceraldehyde + dihydroxyacetone phosphate  (cytoplasm)
   Genes: FBA1
   KEGG R02568; MetaNetX MNXR99460

3. fructose-bisphosphate aldolase (r_0450), EC 4.1.2.13
   D-fructose 1,6-bisphosphate <-> dihydroxyacetone phosphate + glyceraldehyde 3-phosphate  (cytoplasm)
   Genes: FBA1
   Evidence: PMID 8435847
   MetaNetX MNXR124532

4. sedoheptulose 1,7-bisphosphate D-glyceraldehyde-3-phosphate-lyase (r_0990), EC 4.1.2.13
   sedoheptulose 1,7-bisphosphate <-> D-erythrose 4-phosphate + dihydroxyacetone phosphate  (cytoplasm)
   Genes: FBA1
   KEGG R01829; MetaNetX MNXR99461

5. triose-phosphate isomerase (r_1054), EC 5.3.1.1
   dihydroxyacetone phosphate <-> glyceraldehyde 3-phosphate  (cytoplasm)
   Genes: TPI1
   Evidence: PMID 6759603
   KEGG R01015; MetaNetX MNXR104918

6. glyceraldehyde-3-phosphate dehydrogenase (r_0486), EC 1.2.1.12
   glyceraldehyde 3-phosphate + NAD + phosphate <-> 1,3-bisphospho-D-glycerate + H+ + NADH  (cytoplasm)
   Genes: TDH3 or TDH1 or TDH2
   Evidence: PMID 3905788
   KEGG R01061; MetaNetX MNXR100040

7. diphosphoglyceromutase (r_0356), EC 5.4.2.11
   1,3-bisphospho-D-glycerate <-> 2,3-bisphospho-D-glyceric acid + H+  (cytoplasm)
   Genes: GPM1
   Evidence: PMID 6313356
   KEGG R01662; MetaNetX MNXR107112

8. phosphoglycerate kinase (r_0892), EC 2.7.2.3
   1,3-bisphospho-D-glycerate + ADP <-> 3-phosphonato-D-glycerate(3-) + ATP  (cytoplasm)
   Genes: PGK1
   Evidence: PMID 6347186
   KEGG R01512; MetaNetX MNXR102538

9. phosphoglycerate mutase (r_0893), EC 5.4.2.11
   3-phosphonato-D-glycerate(3-) <-> 2-phospho-D-glyceric acid  (cytoplasm)
   Genes: YOR283W or GPM1
   Evidence: PMID 3033435
   KEGG R01518; MetaNetX MNXR102547

10. enolase (r_0366), EC 4.2.1.11
   2-phospho-D-glyceric acid <-> H2O + phosphoenolpyruvate  (cytoplasm)
   Genes: ERR2 or ENO1 or ENO2 or ERR3 or ERR1
   Evidence: PMID 7520111
   KEGG R00658; MetaNetX MNXR97932

11. pyruvate kinase (r_0962), EC 2.7.1.40
   ADP + H+ + phosphoenolpyruvate -> ATP + pyruvate  (cytoplasm)
   Genes: CDC19 or PYK2
   Evidence: PMID 6185493
   KEGG R00200; MetaNetX MNXR103371

12. pyruvate decarboxylase (r_0959), EC 4.1.1.-, 4.1.1.1, 4.1.1.43, 4.1.1.74
   H+ + pyruvate -> acetaldehyde + carbon dioxide  (cytoplasm)
   Genes: PDC6 or PDC1 or PDC5
   KEGG R00224; MetaNetX MNXR103379

13. aldehyde dehydrogenase (acetaldehyde, NADP) (r_0173), EC 1.2.1.4
   acetaldehyde + H2O + NADP(+) -> acetate + 2 H+ + NADPH  (cytoplasm)
   Genes: ALD6
   Evidence: PMID 15256563
   KEGG R00711; MetaNetX MNXR95750

14. pyruvate decarboxylase (acetoin-forming) (r_0960), EC 4.1.1.-, 4.1.1.1, 4.1.1.43, 4.1.1.74
   acetaldehyde + H+ + pyruvate -> (R)-acetoin + carbon dioxide  (cytoplasm)
   Genes: PDC6 or PDC1 or PDC5
   Evidence: PMID 12902239
   MetaNetX MNXR103380

15. alcohol dehydrogenase, (acetaldehyde to ethanol) (r_2115), EC 1.1.1.1
   acetaldehyde + H+ + NADH -> ethanol + NAD  (cytoplasm)
   Genes: ADH5 or ADH1
   Evidence: PMID 12499363
   KEGG R00754; MetaNetX MNXR95725

16. acetaldehyde dehydrogenase (r_2116), EC 1.2.1.3
   acetaldehyde + H2O + NAD -> acetate + 2 H+ + NADH  (cytoplasm)
   Genes: HFD1 or ALD2 or ALD5 or ALD4
   KEGG R00710; MetaNetX MNXR95749
   Note: MetaNetX ID curated (PR #220) | KEGG ID curated (PR #220) | model.S(601,851) curated (PR #222)

17. hexokinase (D-fructose:ATP) (r_0533), EC 2.7.1.1
   ATP + D-fructose -> ADP + D-fructose 6-phosphate + H+  (cytoplasm)
   Genes: NGK1 or HXK1 or HXK2
   KEGG R00760; MetaNetX MNXR106668

18. glucose-6-phosphate isomerase (r_0467), EC 5.3.1.9
   D-glucose 6-phosphate <-> D-fructose 6-phosphate  (cytoplasm)
   Genes: PGI1
   Evidence: PMID 8435847
   KEGG R00771; MetaNetX MNXR106678
   Note: alternative MetaNetX ID MNXR130328 (PR #220)

19. phosphofructokinase (r_0886), EC 2.7.1.11
   ATP + D-fructose 6-phosphate -> ADP + D-fructose 1,6-bisphosphate + H+  (cytoplasm)
   Genes: PFK1 and PFK2
   Evidence: PMID 3007939
   KEGG R00756; MetaNetX MNXR106666

20. hexokinase (D-glucose:ATP) (r_0534), EC 2.7.1.1, 2.7.1.2
   ATP + D-glucose -> ADP + D-glucose 6-phosphate + H+  (cytoplasm)
   Genes: NGK1 or GLK1 or HXK1 or HXK2 or EMI2
   Evidence: PMID 6394965
   KEGG R00299; MetaNetX MNXR100612

21. hexokinase (D-mannose:ATP) (r_0535), EC 2.7.1.1
   ATP + D-mannose -> ADP + D-mannose 6-phosphate + H+  (cytoplasm)
   Genes: NGK1 or HXK1 or HXK2
   KEGG R01326; MetaNetX MNXR95795

22. phosphofructokinase (s7p) (r_0887), EC 2.7.1.11
   ATP + sedoheptulose 7-phosphate -> ADP + H+ + sedoheptulose 1,7-bisphosphate  (cytoplasm)
   Genes: PFK1 and PFK2
   KEGG R01843; MetaNetX MNXR102510

23. pyruvate dehydrogenase (r_0961), EC 1.2.4.1, 1.8.1.4, 2.3.1.12
   coenzyme A + NAD + pyruvate -> acetyl-CoA + carbon dioxide + NADH  (mitochondrion)
   Genes: PDB1 and PDA1 and LPD1 and PDX1 and LAT1
   Evidence: PMID 8433986
   KEGG R00209; MetaNetX MNXR102425